One subsystem of Path2Models BMID000000141213, a genome-scale metabolic model of Mycoplasma pneumoniae 309: 8 reactions and 7 genes.
The model assigns no subsystems; reactions are grouped by the KEGG pathway of their KEGG reaction, so a group may be only a fragment of its pathway. Arrows are two-way because the pipeline did not curate directions.

- H(+) + diphosphate(3-) + UDP-D-glucose(2-) <=> H(+) + UTP (3-) + alpha-D-glucose 1-phosphate(2-) in the intracellular. UTP:alpha-D-glucose-1-phosphate uridylyltransferase (EC 2.7.7.9), encoded by MPNA6670 or MetaCyc_GJU8_729_MONOMER.
- alpha-D-glucose 6-phosphate(2-) <=> alpha-D-glucose 1-phosphate(2-) in the intracellular. alpha-D-Glucose 1-phosphate 1,6-phosphomutase (EC 5.4.2.10, 5.4.2.2, 5.4.2.5, 5.4.2.6, 5.4.2.8), encoded by MetaCyc_GJU8_69_MONOMER.
- 2 H(+) + D-tagatose 1,6-bisphosphate + UDP <=> UTP (3-) + D-tagatofuranose 6-phosphate(2-) in the intracellular. UTP:D-Tagatose 6-phosphate 1-phosphotransferase (EC 2.7.1.11), encoded by MPNA3020.
- H(+) + D-tagatose 1,6-bisphosphate + ADP <=> ATP + D-tagatofuranose 6-phosphate(2-) in the intracellular. ATP:D-tagatose-6-phosphate 1-phosphotransferase (EC 2.7.1.11, 2.7.1.144, 2.7.1.145, 2.7.1.56), encoded by MPNA3020.
- 2 H(+) + D-tagatose 1,6-bisphosphate + CDP <=> CTP(3-) + D-tagatofuranose 6-phosphate(2-) in the intracellular. CTP:D-Tagatose 6-phosphate 1-phosphotransferase (EC 2.7.1.11), encoded by MPNA3020.
- 2 H(+) + D-tagatose 1,6-bisphosphate + IDP <=> ITP(3-) + D-tagatofuranose 6-phosphate(2-) in the intracellular. ITP:D-Tagatose 6-phosphate 1-phosphotransferase (EC 2.7.1.11), encoded by MPNA3020.
- UDP-D-glucose(2-) <=> UDP-alpha-D-galactose in the intracellular. UDP-glucose 4-epimerase (EC 5.1.3.2), encoded by MPNA2570 or MetaCyc_GJU8_270_MONOMER.
- UDP-alpha-D-galactose <=> UDP-alpha-D-galactofuranose in the intracellular. UDP-D-galactopyranose furanomutase (EC 5.4.99.9), encoded by MetaCyc_GJU8_292_MONOMER.

Genes: MPNA6670, MetaCyc_GJU8_729_MONOMER, MPNA3020, MPNA2570, MetaCyc_GJU8_270_MONOMER, MetaCyc_GJU8_292_MONOMER, MetaCyc_GJU8_69_MONOMER

Subsystem: Galactose metabolism